N-Glycan biosynthesis in an organism or community that the file does not name
Subsystem of iUL909 (iAMB-RWTH-Aachen/Opol-GSMM), a genome-scale metabolic model of an organism or community that the file does not name. It holds 18 reactions and 22 genes.
The model file names no subsystems; reactions are grouped by the subsystem or pathway that their identifiers have in BiGG, VMH, KEGG or MetaCyc, so a group may be only a fragment of its pathway.

- Dolichyl phosphate D-mannose + (alpha-D-Mannosyl)4-beta-D-mannosyl-diacetylchitobiosyldiphosphodolichol → Dolichyl phosphate + H+ + (GlcNAc)2(Man)6(PP-Dol)1 in the endoplasmic reticulum. Dolichyl-phosphate-mannose-glycolipid alpha-mannosyltransferase (doldpglcnacglcnacman(manman)manmanman) (EC 2.4.1.258), encoded by OGAPODRAFT_90189. PAS_chr4_0712
- Dolichyl phosphate D-mannose + (GlcNAc)2(Man)6(PP-Dol)1 → Dolichyl phosphate + H+ + (GlcNAc)2(Man)7(PP-Dol)1 in the endoplasmic reticulum. Dolichyl-phosphate-mannose-glycolipid alpha-mannosyltransferase (doldpglcnacglcnacman(man(man)manman)manmanman) (EC 2.4.1.-), encoded by OGAPODRAFT_75953. PAS_chr2-2_0036
- Dolichyl phosphate + UDP-N-acetyl-D-glucosamine → N-Acetyl-D-glucosaminyldiphosphodolichol + UMP in the cytosol. UDP-GlcNAc:dolichyl-phosphate N-acetylglucosaminephosphotransferase (EC 2.7.8.15), encoded by OGAPODRAFT_99689. PAS_chr2-1_0727
- N-Acetyl-D-glucosaminyldiphosphodolichol + UDP-N-acetyl-D-glucosamine → N,N'-Chitobiosyldiphosphodolichol + H+ + UDP in the cytosol. UDP-GlcNAc:dolichyl-pyrophosphoryl-GlcNAc GlcNAc transferase (EC 2.4.1.141), encoded by OGAPODRAFT_95098. PAS_chr3_0944 or PAS_chr1-4_0448
- N,N'-Chitobiosyldiphosphodolichol + GDP-D-mannose → GDP + H+ + beta-D-Mannosyldiacetylchitobiosyldiphosphodolichol in the cytosol. Chitobiosyldiphosphodolichol beta-mannosyltransferase (EC 2.4.1.142), encoded by OGAPODRAFT_75794. PAS_chr2-1_0759
- GDP-D-mannose + beta-D-Mannosyldiacetylchitobiosyldiphosphodolichol → GDP + H+ + alpha-D-mannosyl-beta-D-mannosyl-diacetylchitobiosyldiphosphodolichol in the cytosol. Alpha-1,3-mannosyltransferase (doldpglcnacglcnacmanman) (EC 2.4.1.132), encoded by OGAPODRAFT_95542. PAS_c121_0002
- GDP-D-mannose + alpha-D-mannosyl-beta-D-mannosyl-diacetylchitobiosyldiphosphodolichol → GDP + H+ + (alpha-D-mannosyl)2-beta-D-mannosyl-diacetylchitobiosyldiphosphodolichol in the cytosol. Alpha-1,6-mannosyltransferase (doldpglcnacglcnacman(man)man) (EC 2.4.1.132), encoded by OGAPODRAFT_95542. PAS_c121_0002
- GDP-D-mannose + (alpha-D-mannosyl)2-beta-D-mannosyl-diacetylchitobiosyldiphosphodolichol → GDP + H+ + (alpha-D-mannosyl)3-beta-D-mannosyl-diacetylchitodiphosphodolichol in the cytosol. Alpha-1,2-mannosyltransferase (doldpglcnacglcnacman(man)manman) (EC 2.4.1.131), encoded by OGAPODRAFT_103274. PAS_chr1-4_0417
- GDP-D-mannose + (alpha-D-mannosyl)3-beta-D-mannosyl-diacetylchitodiphosphodolichol → GDP + H+ + (alpha-D-Mannosyl)4-beta-D-mannosyl-diacetylchitobiosyldiphosphodolichol in the cytosol. Alpha-1,2-mannosyltransferase (doldpglcnacglcnacman(man)manmanman) (EC 2.4.1.131), encoded by OGAPODRAFT_103274. PAS_chr1-4_0417
- Dolichyl phosphate [cytosol] + UDP-glucose [cytosol] → Dolichyl beta-D-glucosyl phosphate [endoplasmic reticulum] + UDP [cytosol]. Dolichyl-phosphate beta-glucosyltransferase (EC 2.4.1.117), encoded by OGAPODRAFT_95867. PAS_chr3_0552
- Dolichyl beta-D-glucosyl phosphate + (GlcNAc)2(Man)9(PP-Dol)1 → Dolichyl phosphate + (Glc)1(GlcNAc)2(Man)9(PP-Dol)1 + H+ in the endoplasmic reticulum. Alpha-1,3-glucosyltransferase (doldpglcnacglcnacman(man(manman)manman)manmanmanglc) (EC 2.4.1.267), encoded by OGAPODRAFT_92522. PAS_chr2-1_0549
- Dolichyl beta-D-glucosyl phosphate + (Glc)1(GlcNAc)2(Man)9(PP-Dol)1 → Dolichyl phosphate + (Glc)2(GlcNAc)2(Man)9(PP-Dol)1 + H+ in the endoplasmic reticulum. Alpha-1,3-glucosyltransferase (doldpglcnacglcnacman(man(manman)manman)manmanmanglcglc) (EC 2.4.1.-), encoded by OGAPODRAFT_97123. PAS_chr3_0999
- Dolichyl beta-D-glucosyl phosphate + (Glc)2(GlcNAc)2(Man)9(PP-Dol)1 → Dolichyl phosphate + (Glc)3(GlcNAc)2(Man)9(PP-Dol)1 + H+ in the endoplasmic reticulum. Alpha-1,2-glucosyltransferase (doldpglcnacglcnacman(man(manman)manman)manmanmanglcglcglc) (EC 2.4.1.256), encoded by OGAPODRAFT_102448. PAS_chr1-4_0475
- (Glc)3(GlcNAc)2(Man)9(PP-Dol)1 → Dolichyl diphosphate + (Glc)3(GlcNAc)2(Man)9(Asn)1 in the endoplasmic reticulum. Dolichyl-diphosphooligosaccharide-protein glycotransferase (EC 2.4.99.18), encoded by OGAPODRAFT_16529 and OGAPODRAFT_103118 and OGAPODRAFT_15502 and OGAPODRAFT_6075 and OGAPODRAFT_93180 and OGAPODRAFT_13100 and OGAPODRAFT_15675. PAS_chr1-4_0685 and PAS_chr2-1_0423 and PAS_chr1-3_0248 and PAS_chr2-2_0346 and PAS_chr3_0741 and PAS_chr3_1142 and PAS_chr4_0610
- (Glc)3(GlcNAc)2(Man)9(Asn)1 + H2O → (Glc)2(GlcNAc)2(Man)9(Asn)1 + D-Glucose in the endoplasmic reticulum. Mannosyl-oligosaccharide glucosidase, endoplasmic reticulum (EC 3.2.1.106), encoded by OGAPODRAFT_17359. PAS_chr1-1_0215
- (Glc)2(GlcNAc)2(Man)9(Asn)1 + H2O → (Glc)1(GlcNAc)2(Man)9(Asn)1 + D-Glucose in the endoplasmic reticulum. Mannosyl-oligosaccharide glucosidase, endoplasmic reticulum (EC 3.2.1.207), encoded by OGAPODRAFT_102982. PAS_chr2-1_0778
- (Glc)1(GlcNAc)2(Man)9(Asn)1 + H2O → D-Glucose + (GlcNAc)2(Man)9(Asn)1 in the endoplasmic reticulum. Mannosyl-oligosaccharide glucosidase, endoplasmic reticulum (EC 3.2.1.207), encoded by OGAPODRAFT_102982. PAS_chr2-1_0778
- H2O + (GlcNAc)2(Man)9(Asn)1 → G10694 + D-Mannose in the endoplasmic reticulum. Mannosyl-oligosaccharide 1,2-alpha-mannosidase, endoplasmic reticulum (EC 3.2.1.-), encoded by OGAPODRAFT_81702 or OGAPODRAFT_49391. PAS_chr2-1_0753 or PAS_chr3_0891

Genes: OGAPODRAFT_75794, OGAPODRAFT_16529, OGAPODRAFT_103118, OGAPODRAFT_15502, OGAPODRAFT_6075, OGAPODRAFT_93180, OGAPODRAFT_13100, OGAPODRAFT_15675, OGAPODRAFT_92522, OGAPODRAFT_97123, OGAPODRAFT_102448, OGAPODRAFT_90189, OGAPODRAFT_75953, OGAPODRAFT_103274, OGAPODRAFT_95542, OGAPODRAFT_99689, OGAPODRAFT_95098, OGAPODRAFT_17359, OGAPODRAFT_102982, OGAPODRAFT_81702, OGAPODRAFT_49391, OGAPODRAFT_95867